A KEGG organism pathway
Organism: Prosthecochloris sp. SCSIO W1101 (Prokaryotes > Bacteria > Chlorobiota > Prosthecochloris)
The steps and any description are KEGG's general ones. This genome's genes are matched to them by orthology.

Genes:
OO006_10710: response regulator [K10916; EC 2.7.13.3, 3.1.3.-]
trpE (OO006_09140): anthranilate synthase component I [K01657; EC 4.1.3.27]
OO006_02410: aminodeoxychorismate/anthranilate synthase component II [K01658; EC 4.1.3.27]
OO006_07710: 3-deoxy-7-phosphoheptulonate synthase [K01626; EC 2.5.1.54]
lsrF (OO006_02605): 3-hydroxy-5-phosphonooxypentane-2,4-dione thiolase [K08321; EC 2.3.1.245]
OO006_05905: long-chain fatty acid--CoA ligase [K01897; EC 6.2.1.3]
OO006_13600: AMP-binding protein [K01897; EC 6.2.1.3]
ribD (OO006_04855): bifunctional diaminohydroxyphosphoribosylaminopyrimidine deaminase/5-amino-6-(5-phosphoribosylamino)uracil reductase RibD [K11752; EC 3.5.4.26, 1.1.1.193]
OO006_06190: efflux transporter outer membrane subunit [K18139]
OO006_06450: TolC family protein [K18139]
OO006_08085: efflux transporter outer membrane subunit [K18139]
OO006_08970: peptide-binding protein [K02035]
OO006_10910: peptide-binding protein [K02035]
OO006_10905: ABC transporter permease [K02033]
OO006_08615: ABC transporter permease [K02034]
OO006_11020: ATP-binding cassette domain-containing protein [K02032]
yidC (OO006_14010): membrane protein insertase YidC [K03217]
secD (OO006_00065): protein translocase subunit SecD [K12257]
secE (OO006_12780): preprotein translocase subunit SecE [K03073]
secG (OO006_04815): preprotein translocase subunit SecG [K03075]
secY (OO006_01525): preprotein translocase subunit SecY [K03076]
yajC (OO006_01230): preprotein translocase subunit YajC [K03210]
secA (OO006_05785): preprotein translocase subunit SecA [K03070; EC 7.4.2.8]
ftsY (OO006_12335): signal recognition particle-docking protein FtsY [K03110]
ffh (OO006_05865): signal recognition particle protein [K03106; EC 3.6.5.4]

Name of this pathway: Quorum sensing - Prosthecochloris sp. SCSIO W1101
KEGG pathway prow02024
Class: Cellular Processes > Cellular community - prokaryotes
